3,8-divinyl-chlorophyllide a biosynthesis III (aerobic, light independent) in an organism or community that the file does not name
Subsystem of output_orthofinder_from_ec042 (PaulineGHG/aucomana), a genome-scale metabolic model of an organism or community that the file does not name. It holds 4 reactions and 5 genes.

1. uroporphyrinogen decarboxylase
   uroporphyrinogen-III + 4 H+ → coproporphyrinogen III + 4 CO2  (cytosol)
   Genes: c4954

2. coproporphyrinogen III oxidase
   coproporphyrinogen III + 2 H+ + dioxygen → protoporphyrinogen IX + 2 CO2 + 2 H2O  (cytosol)
   Genes: (c2970) or (c4314)

3. protoporphyrinogen oxidase
   protoporphyrinogen IX + 3 dioxygen → protoporphyrin IX + 3 hydrogen peroxide  (cytosol)
   Genes: c4797

4. Putative magnesium chelatase
   ATP + protoporphyrin IX + Mg2+ + H2O → 3 H+ + Mg-protoporphyrin + phosphate + ADP  (cytosol)
   Genes: c4687